A KEGG organism pathway
Organism: Chlamydia trachomatis RC-L2/55 (Prokaryotes > Bacteria > Chlamydiota > Chlamydia)
The steps and any description are KEGG's general ones. This genome's genes are matched to them by orthology.
Only part of this genome's gene assignments is listed here.

Reaction sequence 1:
1) beta-D-Glucose 6-phosphate <=> D-Glucono-1,5-lactone 6-phosphate. beta-D-Glucose 6-phosphate + NADP+ <=> D-Glucono-1,5-lactone 6-phosphate + NADPH + H+ (R02736, EC 1.1.1.363, 1.1.1.49). Catalysed by glucose-6-phosphate 1-dehydrogenase: CTRC55_00960. Alternatively: beta-D-Glucose 6-phosphate + NAD+ <=> D-Glucono-1,5-lactone 6-phosphate + NADH + H+ (R10907, EC 1.1.1.363). Catalysed by glucose-6-phosphate 1-dehydrogenase: CTRC55_00960.
2) D-Glucono-1,5-lactone 6-phosphate <=> 6-Phospho-D-gluconate. D-Glucono-1,5-lactone 6-phosphate + H2O <=> 6-Phospho-D-gluconate (R02035, EC 3.1.1.31). Catalysed by 6-phosphogluconolactonase: CTRC55_00965.
3) 6-Phospho-D-gluconate <=> D-Ribulose 5-phosphate. 6-Phospho-D-gluconate + NADP+ <=> D-Ribulose 5-phosphate + CO2 + NADPH + H+ (R01528, EC 1.1.1.44). Catalysed by 6-phosphogluconate dehydrogenase: CTRC55_00340. Alternatively: 6-Phospho-D-gluconate + NAD+ <=> D-Ribulose 5-phosphate + CO2 + NADH + H+ (R10221, EC 1.1.1.343). Catalysed by 6-phosphogluconate dehydrogenase: CTRC55_00340.
4) D-Ribulose 5-phosphate <=> D-Xylulose 5-phosphate (R01529, EC 5.1.3.1). Catalysed by ribulose-phosphate 3-epimerase: CTRC55_00635.
5) From the product of step 3: D-Ribulose 5-phosphate <=> D-Ribose 5-phosphate. D-Ribose 5-phosphate <=> D-Ribulose 5-phosphate (R01056, EC 5.3.1.6). Catalysed by ribose 5-phosphate isomerase A: CTRC55_01100.
6) D-Ribose 5-phosphate + D-Xylulose 5-phosphate <=> Sedoheptulose 7-phosphate + D-Glyceraldehyde 3-phosphate. Sedoheptulose 7-phosphate + D-Glyceraldehyde 3-phosphate <=> D-Ribose 5-phosphate + D-Xylulose 5-phosphate (R01641, EC 2.2.1.1). Catalysed by transketolase: CTRC55_03980.
7) Sedoheptulose 7-phosphate + D-Glyceraldehyde 3-phosphate <=> D-Erythrose 4-phosphate + D-Fructose 6-phosphate (R08575, EC 2.2.1.2). Catalysed by transaldolase: CTRC55_01615.
8) D-Erythrose 4-phosphate + D-Xylulose 5-phosphate <=> D-Fructose 6-phosphate + D-Glyceraldehyde 3-phosphate. D-Fructose 6-phosphate + D-Glyceraldehyde 3-phosphate <=> D-Erythrose 4-phosphate + D-Xylulose 5-phosphate (R01067, EC 2.2.1.1). Catalysed by transketolase: CTRC55_03980.
9) D-Fructose 6-phosphate <=> alpha-D-Glucose 6-phosphate. alpha-D-Glucose 6-phosphate <=> D-Fructose 6-phosphate (R13199, EC 5.3.1.9). Catalysed by glucose-6-phosphate isomerase: pgi (CTRC55_01975).
10) alpha-D-Glucose 6-phosphate <=> beta-D-Glucose 6-phosphate (R02739, EC 5.3.1.9). Catalysed by glucose-6-phosphate isomerase: pgi.

Reaction sequence 2 (genes listed for only part of it):
1) CO2 + D-Ribulose 1,5-bisphosphate <=> 3-Phospho-D-glycerate. Reaction R00024.
2) 3-Phospho-D-glycerate <=> 3-Phospho-D-glyceroyl phosphate. ATP + 3-Phospho-D-glycerate <=> ADP + 3-Phospho-D-glyceroyl phosphate (R01512, EC 2.7.2.3). Catalysed by phosphoglycerate kinase: pgk (CTRC55_03670).
3) 3-Phospho-D-glyceroyl phosphate <=> D-Glyceraldehyde 3-phosphate. D-Glyceraldehyde 3-phosphate + Orthophosphate + NAD+ <=> 3-Phospho-D-glyceroyl phosphate + NADH + H+ (R01061, EC 1.2.1.12). Catalysed by glyceraldehyde 3-phosphate dehydrogenase (phosphorylating): CTRC55_02670.
4) D-Glyceraldehyde 3-phosphate <=> Glycerone phosphate (R01015, EC 5.3.1.1). Catalysed by triosephosphate isomerase (TIM): tpiA (CTRC55_01700).
5) D-Glyceraldehyde 3-phosphate + Glycerone phosphate <=> D-Fructose 1,6-bisphosphate. D-Fructose 1,6-bisphosphate <=> Glycerone phosphate + D-Glyceraldehyde 3-phosphate (R01068, EC 4.1.2.13). Catalysed by fructose-bisphosphate aldolase, class I: CTRC55_01110.
6) D-Fructose 1,6-bisphosphate <=> D-Fructose 6-phosphate. Reaction R00762.
7) D-Fructose 6-phosphate + D-Glyceraldehyde 3-phosphate <=> D-Erythrose 4-phosphate + D-Xylulose 5-phosphate. Reaction R01067 (CTRC55_03980), as in step 8 of reaction sequence 1.
8) D-Erythrose 4-phosphate + Glycerone phosphate <=> Sedoheptulose 1,7-bisphosphate. Sedoheptulose 1,7-bisphosphate <=> Glycerone phosphate + D-Erythrose 4-phosphate (R01829, EC 4.1.2.13). Catalysed by fructose-bisphosphate aldolase, class I: CTRC55_01110.
9) From the product of step 7: D-Erythrose 4-phosphate + D-Fructose 6-phosphate <=> Sedoheptulose 7-phosphate + D-Glyceraldehyde 3-phosphate. Reaction R08575 (CTRC55_01615), as in step 7 of reaction sequence 1.
10) From the product of step 8: Sedoheptulose 1,7-bisphosphate <=> Sedoheptulose 7-phosphate. Reaction R01845.
11) Sedoheptulose 7-phosphate + D-Glyceraldehyde 3-phosphate <=> D-Ribose 5-phosphate + D-Xylulose 5-phosphate. Reaction R01641 (CTRC55_03980), as in step 6 of reaction sequence 1.
12) D-Ribose 5-phosphate <=> D-Ribulose 5-phosphate. Reaction R01056 (CTRC55_01100), as in step 5 of reaction sequence 1.
13) From the product of step 11: D-Xylulose 5-phosphate <=> D-Ribulose 5-phosphate. Reaction R01529 (CTRC55_00635), as in step 4 of reaction sequence 1.
14) D-Ribulose 5-phosphate <=> D-Ribulose 1,5-bisphosphate. Reaction R01523.

Further reactions:
  Acetyl-CoA <=> Malonyl-CoA. ATP + Acetyl-CoA + HCO3- <=> ADP + Orthophosphate + Malonyl-CoA (R00742, EC 6.4.1.2). Catalysed by acetyl-CoA carboxylase, biotin carboxylase subunit: CTRC55_00650; acetyl-CoA carboxylase carboxyl transferase subunit alpha: CTRC55_01370; acetyl-CoA carboxylase carboxyl transferase subunit beta: CTRC55_01515.
  Succinate <=> Fumarate. Quinone + Succinate <=> Hydroquinone + Fumarate (R02164, EC 1.3.5.1). Catalysed by succinate dehydrogenase flavoprotein subunit: sdhA (CTRC55_03110); succinate dehydrogenase iron-sulfur subunit: sdhB (CTRC55_03105); succinate dehydrogenase cytochrome b subunit: CTRC55_03115.
  Oxaloacetate <=> (S)-Malate. (S)-Malate + NAD+ <=> Oxaloacetate + NADH + H+ (R00342, EC 1.1.1.37). Catalysed by malate dehydrogenase: CTRC55_01965.
  Succinate <=> Succinyl-CoA. ATP + Succinate + CoA <=> ADP + Orthophosphate + Succinyl-CoA (R00405, EC 6.2.1.5). Catalysed by succinyl-CoA synthetase alpha subunit: CTRC55_04390; succinyl-CoA synthetase beta subunit: sucC (CTRC55_04385).
  Glycine <=> L-Serine. 5,10-Methylenetetrahydrofolate + Glycine + H2O <=> Tetrahydrofolate + L-Serine (R00945, EC 2.1.2.1). Catalysed by glycine hydroxymethyltransferase: CTRC55_02260.
  2-Phospho-D-glycerate <=> Phosphoenolpyruvate. 2-Phospho-D-glycerate <=> Phosphoenolpyruvate + H2O (R00658, EC 4.2.1.11). Catalysed by enolase 1/2/3: eno (CTRC55_03085).
  10-Formyltetrahydrofolate <=> 5,10-Methenyltetrahydrofolate. 5,10-Methenyltetrahydrofolate + H2O <=> 10-Formyltetrahydrofolate + H+ (R01655, EC 3.5.4.9). Catalysed by methylenetetrahydrofolate dehydrogenase (NADP+) / methenyltetrahydrofolate cyclohydrolase: CTRC55_00420.
  5,10-Methenyltetrahydrofolate <=> 5,10-Methylenetetrahydrofolate. 5,10-Methylenetetrahydrofolate + NADP+ <=> 5,10-Methenyltetrahydrofolate + NADPH (R01220, EC 1.5.1.5). Catalysed by methylenetetrahydrofolate dehydrogenase (NADP+) / methenyltetrahydrofolate cyclohydrolase: CTRC55_00420.
  (2R)-3-Sulfolactate <=> 3-Sulfopyruvate. (2R)-3-Sulfolactate + NAD+ <=> 3-Sulfopyruvate + NADH + H+ (R07136, EC 1.1.1.37). Catalysed by malate dehydrogenase: CTRC55_01965.
  L-Aspartate <=> 4-Phospho-L-aspartate. ATP + L-Aspartate <=> ADP + 4-Phospho-L-aspartate (R00480, EC 2.7.2.4). Catalysed by aspartate kinase: CTRC55_01895.
  4-Phospho-L-aspartate <=> L-Aspartate 4-semialdehyde. L-Aspartate 4-semialdehyde + Orthophosphate + NADP+ <=> 4-Phospho-L-aspartate + NADPH + H+ (R02291, EC 1.2.1.11). Catalysed by aspartate-semialdehyde dehydrogenase: CTRC55_01900.
  D-Fructose 6-phosphate <=> D-Fructose 1,6-bisphosphate. ATP + D-Fructose 6-phosphate <=> ADP + D-Fructose 1,6-bisphosphate (R00756, EC 2.7.1.11). Catalysed by 6-phosphofructokinase 1: CTRC55_01060.
  Sulfite <=> Hydrogen sulfide. Hydrogen sulfide + 3 NADP+ + 3 H2O <=> Sulfite + 3 NADPH + 3 H+ (R00858, EC 1.8.1.2). Catalysed by sulfite reductase (NADPH) flavoprotein alpha-component: CTRC55_02280.
  Pyruvate <=> Phosphoenolpyruvate. ATP + Pyruvate <=> ADP + Phosphoenolpyruvate (R00200, EC 2.7.1.40). Catalysed by pyruvate kinase: CTRC55_01725.
  Pyruvate <=> Acetyl-CoA. Pyruvate + CoA + NAD+ <=> Acetyl-CoA + CO2 + NADH + H+ (R00209, EC 1.2.1.104). Catalysed by pyruvate dehydrogenase E1 component subunit alpha: CTRC55_01265; pyruvate dehydrogenase E1 component subunit beta: CTRC55_01270; dihydrolipoyl dehydrogenase: CTRC55_02930; pyruvate dehydrogenase E2 component (dihydrolipoyllysine-residue acetyltransferase): CTRC55_01275.
  Oxaloacetate <=> Phosphoenolpyruvate. GTP + Oxaloacetate <=> GDP + Phosphoenolpyruvate + CO2 (R00431, EC 4.1.1.32). Catalysed by phosphoenolpyruvate carboxykinase (GTP): CTRC55_03760.
  Oxaloacetate <=> Phosphoenolpyruvate. ITP + Oxaloacetate <=> IDP + Phosphoenolpyruvate + CO2 (R00726, EC 4.1.1.32). Catalysed by phosphoenolpyruvate carboxykinase (GTP): CTRC55_03760.
  2-Oxoglutarate <=> Succinyl-CoA. 2-Oxoglutarate + CoA + NAD+ <=> Succinyl-CoA + CO2 + NADH + H+ (R08549, EC 1.2.1.105). Catalysed by 2-oxoglutarate dehydrogenase E1 component: sucA (CTRC55_00295); dihydrolipoyl dehydrogenase: CTRC55_02930; 2-oxoglutarate dehydrogenase E2 component (dihydrolipoamide succinyltransferase): CTRC55_00300, CTRC55_02090.
  L-Glutamate <=> L-Glutamyl-tRNA(Glu). tRNA(Glu) + L-Glutamate + ATP <=> L-Glutamyl-tRNA(Glu) + Diphosphate + AMP (R05578, EC 6.1.1.17). Catalysed by glutamyl-tRNA synthetase: gltX (CTRC55_02335).
  L-Glutamyl-tRNA(Glu) <=> (S)-4-Amino-5-oxopentanoate. L-Glutamyl-tRNA(Glu) + NADPH + H+ <=> (S)-4-Amino-5-oxopentanoate + tRNA(Glu) + NADP+ (R04109, EC 1.2.1.70). Catalysed by glutamyl-tRNA reductase: hemA (CTRC55_03505).
  (S)-4-Amino-5-oxopentanoate <=> 5-Aminolevulinate. 5-Aminolevulinate <=> (S)-4-Amino-5-oxopentanoate (R02272, EC 5.4.3.8). Catalysed by glutamate-1-semialdehyde 2,1-aminomutase: CTRC55_01085.
  5-Aminolevulinate <=> Porphobilinogen. 2 5-Aminolevulinate <=> Porphobilinogen + 2 H2O (R00036, EC 4.2.1.24). Catalysed by porphobilinogen synthase: CTRC55_03340.
  Porphobilinogen <=> Hydroxymethylbilane. 4 Porphobilinogen + H2O <=> Hydroxymethylbilane + 4 Ammonia (R00084, EC 2.5.1.61). Catalysed by hydroxymethylbilane synthase: CTRC55_01545.
  Hydroxymethylbilane <=> Uroporphyrinogen III. Hydroxymethylbilane <=> Uroporphyrinogen III + H2O (R03165, EC 4.2.1.75). Catalysed by uroporphyrinogen-III synthase: hemD (CTRC55_02270).
  D-Fructose 6-phosphate <=> D-Fructose 1,6-bisphosphate. Diphosphate + D-Fructose 6-phosphate <=> Orthophosphate + D-Fructose 1,6-bisphosphate (R00764, EC 2.7.1.90). Catalysed by diphosphate-dependent phosphofructokinase: CTRC55_01070.
  L-Serine <=> 5,10-Methylenetetrahydromethanopterin. L-Serine + 5,6,7,8-Tetrahydromethanopterin <=> 5,10-Methylenetetrahydromethanopterin + Glycine + H2O (R09099, EC 2.1.2.1). Catalysed by glycine hydroxymethyltransferase: CTRC55_02260.
  2-Phospho-D-glycerate <=> 3-Phospho-D-glycerate (R01518, EC 5.4.2.11). Catalysed by 2,3-bisphosphoglycerate-dependent phosphoglycerate mutase: CTRC55_03825.
  alpha-D-Glucose 6-phosphate <=> beta-D-Fructose 6-phosphate (R02740, EC 5.3.1.9). Catalysed by glucose-6-phosphate isomerase: pgi.
  4-Hydroxybenzoate <=> Phenol. 4-Hydroxybenzoate <=> Phenol + CO2 (R01238, EC 4.1.1.61). Catalysed by flavin prenyltransferase: CTRC55_01135; 4-hydroxybenzoate decarboxylase subunit C: CTRC55_00450.
  L-Aspartate 4-semialdehyde <=> (2S,4S)-4-Hydroxy-2,3,4,5-tetrahydrodipicolinate. L-Aspartate 4-semialdehyde + Pyruvate <=> (2S,4S)-4-Hydroxy-2,3,4,5-tetrahydrodipicolinate + H2O (R10147, EC 4.3.3.7). Catalysed by 4-hydroxy-tetrahydrodipicolinate synthase: CTRC55_01890.
  3'-Phosphoadenylyl sulfate <=> Adenylyl sulfate. 3'-Phosphoadenylyl sulfate + H2O <=> Adenylyl sulfate + Orthophosphate (R00508, EC 3.1.3.7). Catalysed by 3'(2'), 5'-bisphosphate nucleotidase: CTRC55_04110.
  D-Fructose 1-phosphate <=> Glycerone phosphate. D-Fructose 1-phosphate <=> Glycerone phosphate + D-Glyceraldehyde (R02568, EC 4.1.2.13). Catalysed by fructose-bisphosphate aldolase, class I: CTRC55_01110.
  LL-2,6-Diaminoheptanedioate <=> meso-2,6-Diaminoheptanedioate (R02735, EC 5.1.1.7). Catalysed by diaminopimelate epimerase: dapF (CTRC55_02250).
  2,3,4,5-Tetrahydrodipicolinate <=> (2S,4S)-4-Hydroxy-2,3,4,5-tetrahydrodipicolinate. 2,3,4,5-Tetrahydrodipicolinate + NAD+ + H2O <=> (2S,4S)-4-Hydroxy-2,3,4,5-tetrahydrodipicolinate + NADH + H+ (R04198, EC 1.17.1.8). Catalysed by 4-hydroxy-tetrahydrodipicolinate reductase: CTRC55_01905.
  2,3,4,5-Tetrahydrodipicolinate <=> (2S,4S)-4-Hydroxy-2,3,4,5-tetrahydrodipicolinate. 2,3,4,5-Tetrahydrodipicolinate + NADP+ + H2O <=> (2S,4S)-4-Hydroxy-2,3,4,5-tetrahydrodipicolinate + NADPH + H+ (R04199, EC 1.17.1.8). Catalysed by 4-hydroxy-tetrahydrodipicolinate reductase: CTRC55_01905.

The pathway described above: Microbial metabolism in diverse environments - Chlamydia trachomatis RC-L2/55
KEGG pathway ctrc01120
Class: Pathway map

Modules complete in this genome:
  Pentose phosphate pathway (Pentose phosphate cycle) (M00004)
  Pentose phosphate pathway, oxidative phase, glucose-6P => ribulose-5P (M00006)
  Pentose phosphate pathway, non-oxidative phase, fructose-6P => ribose-5P (M00007)

Related pathways:
  Glycolysis / Gluconeogenesis; Citrate cycle (TCA cycle); Pentose phosphate pathway; Fructose and mannose metabolism; Purine metabolism; Glycine, serine and threonine metabolism; Lysine biosynthesis; Lysine degradation; Pyruvate metabolism; Glyoxylate and dicarboxylate metabolism; Methane metabolism; Nicotinate and nicotinamide metabolism; Sulfur metabolism
